KBase model GCF_000233915.3: Glycolysis / Gluconeogenesis
Organism: Pseudoxanthomonas spadix BD-a59
19 reactions and 22 genes.
The model file names no subsystems; reactions are grouped by the subsystem or pathway that their identifiers have in BiGG, VMH, KEGG or MetaCyc, so a group may be only a fragment of its pathway.

1. D-Glyceraldehyde-3-phosphate:NAD+ oxidoreductase(phosphorylating), EC 1.2.1.12, 1.2.1.59
   NAD + Phosphate + Glyceraldehyde3-phosphate ⇌ NADH + H+ + 1,3-Bisphospho-D-glycerate  (cytosol)
   Genes: DSC_RS12055

2. ATP:3-phospho-D-glycerate 1-phosphotransferase, EC 2.7.2.3
   ATP + 3-Phosphoglycerate ⇌ ADP + 1,3-Bisphospho-D-glycerate  (cytosol)
   Genes: DSC_RS12040

3. 3-Phospho-D-glyceroyl phosphate phosphohydrolase, EC 3.6.1.7
   H2O + 1,3-Bisphospho-D-glycerate → Phosphate + H+ + 3-Phosphoglycerate  (cytosol)
   Genes: DSC_RS11880

4. 2-Phospho-D-glycerate 2,3-phosphomutase, EC 5.4.2.1, 5.4.2.11, 5.4.2.12
   2-Phospho-D-glycerate ⇌ 3-Phosphoglycerate  (cytosol)
   Genes: DSC_RS14205

5. (S)-Lactate:NAD+ oxidoreductase, EC 1.1.1.27
   NAD + L-Lactate ⇌ NADH + Pyruvate + H+  (cytosol)
   Genes: DSC_RS00605

6. ATP:pyruvate 2-O-phosphotransferase, EC 2.7.1.40
   ATP + Pyruvate ⇌ ADP + Phosphoenolpyruvate + H+  (cytosol)
   Genes: DSC_RS12030

7. 2-phospho-D-glycerate hydro-lyase (phosphoenolpyruvate-forming), EC 4.2.1.11
   2-Phospho-D-glycerate ⇌ H2O + Phosphoenolpyruvate  (cytosol)
   Genes: DSC_RS09520

8. pyruvate:thiamin diphosphate acetaldehydetransferase (decarboxylating), EC 1.2.4.1, 2.2.1.6, 4.1.1.1
   Pyruvate + TPP + H+ → CO2 + 2-Hydroxyethyl-ThPP  (cytosol)
   Genes: (DSC_RS12605 and DSC_RS12600) or DSC_RS01165

9. 2-(alpha-Hydroxyethyl)thiamine diphosphate:lipoamide, EC 1.2.4.1
   Lipoamide + 2-Hydroxyethyl-ThPP ⇌ TPP + S-Acetyldihydrolipoamide  (cytosol)
   Genes: DSC_RS01165

10. D-glyceraldehyde-3-phosphate aldose-ketose-isomerase, EC 5.3.1.1
   Glyceraldehyde3-phosphate ⇌ Glycerone-phosphate  (cytosol)
   Genes: DSC_RS05940

11. glycogen synthase (ADPGlc), EC 2.4.1.21
   ADPglucose + glycogen(n-1) ⇌ ADP + Glycogen  (cytosol)
   Genes: DSC_RS13325

12. Ethanol:NAD+ oxidoreductase, EC 1.1.1.1, 1.1.1.71
   NAD + Ethanol ⇌ NADH + H+ + Acetaldehyde  (cytosol)
   Genes: DSC_RS01205 and DSC_RS01770

13. Acetaldehyde:NAD+ oxidoreductase, EC 1.2.1.3, 1.2.1.5
   H2O + NAD + Acetaldehyde → NADH + Acetate + 2 H+  (cytosol)
   Genes: DSC_RS07825 and DSC_RS00635 and DSC_RS06390

14. Acetate:CoA ligase (AMP-forming), EC 6.2.1.1
   ATP + CoA + Acetate ⇌ PPi + AMP + Acetyl-CoA + H+  (cytosol)
   Genes: DSC_RS15280

15. alpha-D-Glucose 1-phosphate 1,6-phosphomutase, EC 5.4.2.2, 5.4.2.5
   Glucose-1-phosphate ⇌ D-glucose-6-phosphate  (cytosol)
   Genes: DSC_RS14665

16. alpha-D-Glucose 6-phosphate ketol-isomerase, EC 5.1.3.15, 5.3.1.9
   D-glucose-6-phosphate ⇌ beta-D-Glucose 6-phosphate  (cytosol)
   Genes: DSC_RS05780

17. beta-D-Glucose 6-phosphate ketol-isomerase, EC 5.3.1.9
   beta-D-Glucose 6-phosphate ⇌ D-fructose-6-phosphate  (cytosol)
   Genes: DSC_RS05780

18. ATP:beta-D-glucose 6-phosphotransferase, EC 2.7.1.1, 2.7.1.2
   ATP + beta-D-Glucose ⇌ ADP + H+ + beta-D-Glucose 6-phosphate  (cytosol)
   Genes: DSC_RS06745

19. D-glucose 1-epimerase, EC 5.1.3.3
   D-Glucose ⇌ beta-D-Glucose  (cytosol)
   Genes: DSC_RS13955

Genes: DSC_RS01165, DSC_RS12030, DSC_RS12055, DSC_RS07825, DSC_RS00635, DSC_RS06390, DSC_RS05780, DSC_RS00605, DSC_RS05940, DSC_RS13325, DSC_RS06745, DSC_RS12040, DSC_RS14205, DSC_RS11880, DSC_RS01205, DSC_RS01770, DSC_RS12605, DSC_RS12600, DSC_RS09520, DSC_RS15280, DSC_RS14665, DSC_RS13955